Pathway: Biosynthesis of nucleotide sugars - Fervidobacterium riparium
KEGG pathway frr01250
Organism: Fervidobacterium riparium (Prokaryotes > Bacteria > Thermotogota > Fervidobacterium)
Projected from a reference pathway through KEGG orthologs, so not all of it need apply to this organism.
Class: Pathway map

[UDP-MurNAc biosynthesis, Fru-6P => UDP-MurNAc (module M00995, complete in this genome)]
1. D-Fructose 6-phosphate => D-Glucosamine 6-phosphate. L-Glutamine + D-Fructose 6-phosphate <=> L-Glutamate + D-Glucosamine 6-phosphate (R00768, EC 2.6.1.16). Catalysed by glutamine---fructose-6-phosphate transaminase (isomerizing): IB67_09115.
2. D-Glucosamine 6-phosphate => alpha-D-Glucosamine 1-phosphate. alpha-D-Glucosamine 1-phosphate <=> D-Glucosamine 6-phosphate (R02060, EC 5.4.2.10). Catalysed by phosphoglucosamine mutase: glmM (IB67_07205).
3. alpha-D-Glucosamine 1-phosphate => N-Acetyl-alpha-D-glucosamine 1-phosphate. Acetyl-CoA + alpha-D-Glucosamine 1-phosphate <=> CoA + N-Acetyl-alpha-D-glucosamine 1-phosphate (R05332, EC 2.3.1.157). Catalysed by bifunctional UDP-N-acetylglucosamine pyrophosphorylase / glucosamine-1-phosphate N-acetyltransferase: glmU (IB67_05020).
4. N-Acetyl-alpha-D-glucosamine 1-phosphate => UDP-N-acetyl-alpha-D-glucosamine. UTP + N-Acetyl-alpha-D-glucosamine 1-phosphate <=> Diphosphate + UDP-N-acetyl-alpha-D-glucosamine (R00416, EC 2.7.7.23). Catalysed by bifunctional UDP-N-acetylglucosamine pyrophosphorylase / glucosamine-1-phosphate N-acetyltransferase: glmU.
5. UDP-N-acetyl-alpha-D-glucosamine => UDP-N-acetyl-3-(1-carboxyvinyl)-D-glucosamine. Phosphoenolpyruvate + UDP-N-acetyl-alpha-D-glucosamine <=> UDP-N-acetyl-3-(1-carboxyvinyl)-D-glucosamine + Orthophosphate (R00660, EC 2.5.1.7). Catalysed by UDP-N-acetylglucosamine 1-carboxyvinyltransferase: IB67_10335.
6. UDP-N-acetyl-3-(1-carboxyvinyl)-D-glucosamine => UDP-N-acetylmuramate. UDP-N-acetylmuramate + NAD+ <=> UDP-N-acetyl-3-(1-carboxyvinyl)-D-glucosamine + NADH + H+ (R03191, EC 1.3.1.98). Catalysed by UDP-N-acetylmuramate dehydrogenase: IB67_02185. Alternatively: UDP-N-acetylmuramate + NADP+ <=> UDP-N-acetyl-3-(1-carboxyvinyl)-D-glucosamine + NADPH + H+ (R03192, EC 1.3.1.98). Catalysed by UDP-N-acetylmuramate dehydrogenase: IB67_02185.

[GDP-D-Rha4N biosynthesis, Fru-6P => GDP-D-Rha4N (module M01006, complete in this genome)]
1. D-Fructose 6-phosphate <=> D-Mannose 6-phosphate. D-Mannose 6-phosphate <=> D-Fructose 6-phosphate (R00772, EC 5.3.1.8). Catalysed by mannose-6-phosphate isomerase: IB67_02765.
2. D-Mannose 6-phosphate <=> D-Mannose 1-phosphate (R01818, EC 5.4.2.8). Catalysed by phosphomannomutase: IB67_05425.
3. D-Mannose 1-phosphate => GDP-mannose. GTP + D-Mannose 1-phosphate <=> Diphosphate + GDP-mannose (R00885, EC 2.7.7.13). Catalysed by mannose-1-phosphate guanylyltransferase: IB67_01485, IB67_01705.
4. GDP-mannose => GDP-4-dehydro-6-deoxy-D-mannose. GDP-mannose <=> GDP-4-dehydro-6-deoxy-D-mannose + H2O (R00888, EC 4.2.1.47). Catalysed by GDPmannose 4,6-dehydratase: IB67_01460.
5. GDP-4-dehydro-6-deoxy-D-mannose => GDP-4-amino-4,6-dideoxy-alpha-D-mannose. GDP-4-amino-4,6-dideoxy-alpha-D-mannose + 2-Oxoglutarate <=> GDP-4-dehydro-6-deoxy-D-mannose + L-Glutamate (R10460, EC 2.6.1.102). Catalysed by perosamine synthetase: IB67_01505.

[dTDP-L-Rha biosynthesis, Glc-1P => dTDP-L-Rha (module M00793, complete in this genome)]
1. D-Glucose 1-phosphate => dTDP-glucose. dTTP + D-Glucose 1-phosphate <=> Diphosphate + dTDP-glucose (R02328, EC 2.7.7.24). Catalysed by glucose-1-phosphate thymidylyltransferase: IB67_01625, IB67_09910, IB67_09945.
2. dTDP-glucose => dTDP-4-oxo-6-deoxy-D-glucose. dTDP-glucose <=> dTDP-4-oxo-6-deoxy-D-glucose + H2O (R06513, EC 4.2.1.46). Catalysed by dTDP-glucose 4,6-dehydratase: IB67_01610, IB67_09900.
3. dTDP-4-oxo-6-deoxy-D-glucose <=> dTDP-4-dehydro-beta-L-rhamnose (R06514, EC 5.1.3.13). Catalysed by dTDP-4-dehydrorhamnose 3,5-epimerase: IB67_01620, IB67_09905.
4. dTDP-4-dehydro-beta-L-rhamnose => dTDP-L-rhamnose. dTDP-L-rhamnose + NADP+ <=> dTDP-4-dehydro-beta-L-rhamnose + NADPH + H+ (R02777, EC 1.1.1.133). Catalysed by dTDP-4-dehydrorhamnose reductase: IB67_01615, IB67_09895.

[UDP-L-FucNAc biosynthesis, UDP-GlcNAc => UDP-L-FucNAc (module M00923, complete in this genome)]
1. UDP-N-acetyl-alpha-D-glucosamine => UDP-2-acetamido-2,6-dideoxy-beta-L-arabino-hexos-4-ulose. UDP-N-acetyl-alpha-D-glucosamine <=> UDP-2-acetamido-2,6-dideoxy-beta-L-arabino-hexos-4-ulose + H2O (R09697, EC 4.2.1.115). Catalysed by UDP-N-acetylglucosamine 4,6-dehydratase: IB67_01695.
2. UDP-2-acetamido-2,6-dideoxy-beta-L-arabino-hexos-4-ulose <=> UDP-2-acetamido-2,6-dideoxy-beta-L-lyxo-4-hexulose (R12553, EC 1.1.1.367). Catalysed by UDP-2-acetamido-2,6-beta-L-arabino-hexul-4-ose reductase: IB67_01690.
3. UDP-2-acetamido-2,6-dideoxy-beta-L-lyxo-4-hexulose => UDP-2-acetamido-2,6-dideoxy-beta-L-talose. UDP-2-acetamido-2,6-dideoxy-beta-L-lyxo-4-hexulose + NADPH + H+ <=> UDP-2-acetamido-2,6-dideoxy-beta-L-talose + NADP+ (R12552, EC 1.1.1.367). Catalysed by UDP-2-acetamido-2,6-beta-L-arabino-hexul-4-ose reductase: IB67_01690.
4. UDP-2-acetamido-2,6-dideoxy-beta-L-talose <=> UDP-N-acetyl-beta-L-fucosamine (R10676, EC 5.1.3.28). Catalysed by UDP-N-acetyl-L-fucosamine synthase: IB67_01685.

[UDP-Gal biosynthesis, Gal => UDP-Gal (module M00554, complete in this genome)]
1. alpha-D-Galactose => alpha-D-Galactose 1-phosphate. ATP + alpha-D-Galactose <=> ADP + alpha-D-Galactose 1-phosphate (R01092, EC 2.7.1.6). Catalysed by galactokinase: IB67_05955.
2. alpha-D-Galactose 1-phosphate => UDP-alpha-D-galactose. UDP-glucose + alpha-D-Galactose 1-phosphate <=> D-Glucose 1-phosphate + UDP-alpha-D-galactose (R00955, EC 2.7.7.12). Catalysed by UDPglucose--hexose-1-phosphate uridylyltransferase: IB67_04065, IB67_05960.

[UDP-Galf biosynthesis, UDP-Glc => UDP-Galf (module M01004, complete in this genome)]
1. UDP-glucose <=> UDP-alpha-D-galactose (R00291, EC 5.1.3.2). Catalysed by UDP-glucose 4-epimerase: IB67_06185.
2. UDP-alpha-D-galactose <=> UDP-alpha-D-galactofuranose (R00505, EC 5.4.99.9). Catalysed by UDP-galactopyranose mutase: IB67_01595.

[UDP-Glc biosynthesis, Glc => UDP-Glc (module M00549, partly present)]
1. alpha-D-Glucose => alpha-D-Glucose 6-phosphate. ATP + alpha-D-Glucose <=> ADP + alpha-D-Glucose 6-phosphate (R01786, EC 2.7.1.2). Catalysed by glucokinase: IB67_06475.
2. alpha-D-Glucose 6-phosphate => D-Glucose 1-phosphate. D-Glucose 1-phosphate <=> alpha-D-Glucose 6-phosphate (R00959, EC 5.4.2.2). Catalysed by phosphoglucomutase: IB67_07930.
3. D-Glucose 1-phosphate => UDP-glucose. Reaction R00289. No gene is listed for this step.

[Further reactions]
  UDP-N-acetyl-alpha-D-glucosamine => UDP-N-acetyl-2-amino-2-deoxy-D-glucuronate. UDP-N-acetyl-alpha-D-glucosamine + 2 NAD+ + H2O <=> UDP-N-acetyl-2-amino-2-deoxy-D-glucuronate + 2 NADH + 2 H+ (R00421, EC 1.1.1.136). Catalysed by UDP-N-acetyl-D-glucosamine dehydrogenase: IB67_01425.
  UDP-N-acetyl-2-amino-2-deoxy-D-glucuronate => UDP-2-acetamido-2-deoxy-alpha-D-ribo-hex-3-uluronate. UDP-N-acetyl-2-amino-2-deoxy-D-glucuronate + NAD+ <=> UDP-2-acetamido-2-deoxy-alpha-D-ribo-hex-3-uluronate + NADH + H+ (R10140, EC 1.1.1.335). Catalysed by UDP-N-acetyl-2-amino-2-deoxyglucuronate dehydrogenase: IB67_00060.
  UDP-glucose => UDP-glucuronate. UDP-glucose + H2O + 2 NAD+ <=> UDP-glucuronate + 2 NADH + 2 H+ (R00286, EC 1.1.1.22). Catalysed by UDPglucose 6-dehydrogenase: IB67_01640.
  GDP-4-dehydro-6-deoxy-D-mannose => GDP-L-fucose. GDP-L-fucose + NADP+ <=> GDP-4-dehydro-6-deoxy-D-mannose + NADPH + H+ (R05692, EC 1.1.1.271). Catalysed by GDP-L-fucose synthase: IB67_01465.
  UDP-N-acetyl-alpha-D-glucosamine <=> UDP-N-acetyl-D-mannosamine (R00420, EC 5.1.3.14). Catalysed by UDP-N-acetylglucosamine 2-epimerase (non-hydrolysing): IB67_01570.
  D-Glucose 1-phosphate => ADP-glucose. ATP + D-Glucose 1-phosphate <=> Diphosphate + ADP-glucose (R00948, EC 2.7.7.27). Catalysed by glucose-1-phosphate adenylyltransferase: IB67_10385, IB67_10390.
  alpha-D-Glucose 6-phosphate <=> D-Fructose 6-phosphate (R13199, EC 5.3.1.9). Catalysed by glucose-6-phosphate isomerase: IB67_09980.
  UDP-L-arabinose <=> UDP-L-arabinofuranose (R09009, EC 5.4.99.9). Catalysed by UDP-galactopyranose mutase: IB67_01595.

[Modules complete in this genome]
  UDP-Gal biosynthesis, Gal => UDP-Gal (M00554)
  dTDP-L-Rha biosynthesis, Glc-1P => dTDP-L-Rha (M00793)
  UDP-L-FucNAc biosynthesis, UDP-GlcNAc => UDP-L-FucNAc (M00923)
  UDP-GlcNAc biosynthesis, prokaryotes, Fru-6P => UDP-GlcNAc (M00909)
  UDP-MurNAc biosynthesis, Fru-6P => UDP-MurNAc (M00995)
  GDP-L-Fuc biosynthesis, GDP-Man => GDP-L-Fuc (M01016)
  GDP-D-Rha4N biosynthesis, Fru-6P => GDP-D-Rha4N (M01006)
  UDP-Galf biosynthesis, UDP-Glc => UDP-Galf (M01004)
  GDP-Man biosynthesis, Fru-6P => GDP-Man (M01000)
